Organism: Homo sapiens
Category: Metabolite Pathway / Metabolic

## Steps
1. NADH + Dihydroxyacetone phosphate + Hydrogen Ion => NAD + Glycerol 3-phosphate; enzyme: Glycerol-3-phosphate dehydrogenase [NAD(+)], cytoplasmic (GPD1)
2. gamma-Linolenoyl-CoA + Glycerol 3-phosphate => Coenzyme A + LPA(18:3(6Z,9Z,12Z)/0:0); enzyme: Glycerol-3-phosphate acyltransferase 1, mitochondrial (GPAM)
3. LPA(18:3(6Z,9Z,12Z)/0:0) + gamma-Linolenoyl-CoA => Coenzyme A + PA(18:3(6Z,9Z,12Z)/18:3(6Z,9Z,12Z)); enzyme: 1-acyl-sn-glycerol-3-phosphate acyltransferase alpha (AGPAT1)
4. Water + PA(18:3(6Z,9Z,12Z)/18:3(6Z,9Z,12Z)) => DG(18:3(6Z,9Z,12Z)/18:3(6Z,9Z,12Z)/0:0) + Phosphate; enzyme: Phosphatidate phosphatase LPIN1 (LPIN1)
5. Arachidonyl-CoA + DG(18:3(6Z,9Z,12Z)/18:3(6Z,9Z,12Z)/0:0) => Coenzyme A + TG(18:3(6Z,9Z,12Z)/18:3(6Z,9Z,12Z)/20:4(5Z,8Z,11Z,14Z)); enzyme: Diacylglycerol O-acyltransferase 1 (DGAT1)

## Linked pathways
Glycolysis via Dihydroxyacetone phosphate

## Proteins
Glycerol-3-phosphate acyltransferase 1, mitochondrial (GPAM, Q9HCL2); Glycerol-3-phosphate dehydrogenase [NAD(+)], cytoplasmic (GPD1, P21695); 1-acyl-sn-glycerol-3-phosphate acyltransferase alpha (AGPAT1, Q99943); Diacylglycerol O-acyltransferase 1 (DGAT1, O75907); Phosphatidate phosphatase LPIN1 (LPIN1, Q14693)

## Metabolites
Arachidonyl-CoA; Coenzyme A; DG(18:3(6Z,9Z,12Z)/18:3(6Z,9Z,12Z)/0:0); Dihydroxyacetone phosphate; Glycerol 3-phosphate; Hydrogen Ion; LPA(18:3(6Z,9Z,12Z)/0:0); NAD; NADH; PA(18:3(6Z,9Z,12Z)/18:3(6Z,9Z,12Z)); Phosphate; TG(18:3(6Z,9Z,12Z)/18:3(6Z,9Z,12Z)/20:4(5Z,8Z,11Z,14Z)); Water; gamma-Linolenoyl-CoA

## Description
A triglyceride (TG, triacylglycerol, TAG, or triacylglyceride) is an ester derived from glycerol and three fatty acids. Triglycerides are the main constituents of body fat in humans and other animals, as well as vegetable fat. They are also present in the blood to enable the bidirectional transference of adipose fat and blood glucose from the liver, and are a major component of human skin oils. (Wikipedia) De novo biosynthesis of triglycerides is also known as the phosphatidic acid pathway, and it is mainly associated with the liver and adipose tissue. All membrane-localized enzymes are coloured dark green in the image. First, dihydroxyacetone phosphate (or glycerone phosphate) from glycolysis is used by the cytosolic enzyme glycerol-3-phosphate dehydrogenase [NAD(+)] to synthesize sn-glycerol 3-phosphate. Second, the mitochondrial outer membrane enzyme glycerol-3-phosphate acyltransferase esterifies an acyl-group to the sn-1 position of sn-glycerol 3-phosphate to form 1-acyl-sn-glycerol 3-phosphate (lysophosphatidic acid or LPA). The next three steps are localized to the endoplasmic reticulum membrane. The enzyme 1-acyl-sn-glycerol-3-phosphate acyltransferase converts LPA into phosphatidic acid (1,2-diacyl-sn-glycerol 3-phosphate) by esterifying an acyl-group to the sn-2 position of the glycerol backbone. Next, magnesium-dependent phosphatidate phosphatase catalyzes the conversion of phosphatidic acid into diacylglycerol. Last, the enzyme diacylglycerol O-acyltransferase synthesizes triacylglycerol from diacylglycerol and a fatty acyl-CoA.

## References
PMID 18238778, PMID 21873652, PMID 16214399, PMID 8944226, PMID 24549054, PMID 7772607, PMID 14702039, PMID 17974005

Pathway: De Novo Triacylglycerol Biosynthesis TG(18:3(6Z,9Z,12Z)/18:3(6Z,9Z,12Z)/20:4(5Z,8Z,11Z,14Z)) (SMP0024601, PW025476)